One subsystem of Aliivibrio_sp_S50_bc45_testmultiplegenomes (TheMEMOLab/SalmonMicrobialGenomeAtlas_SMGA), a genome-scale metabolic model of an organism or community that the file does not name: 7 reactions and 6 genes.
The model file names no subsystems; reactions are grouped by the subsystem or pathway that their identifiers have in BiGG, VMH, KEGG or MetaCyc, so a group may be only a fragment of its pathway.

reaction | equation | compartment | EC | gene rule | PMID
6 Carboxyhexanoyl CoA L alanine C carboxyhexanoyltransferase decarboxylating | H+ + L-Alanine + Pimeloyl-CoA -> CO2 + CoA + 8-Amino-7-oxononanoate | cytosol | 2.3.1.47 | Aliivibrio_sp._S50_bc45__testmultiplegenomes.RAST.CDS.4149 | -
S Adenosyl L methionine 8 amino 7 oxononanoate aminotransferase | S-Adenosyl-L-methionine + 8-Amino-7-oxononanoate <-> S-Adenosyl-4-methylthio-2-oxobutanoate + 7,8-Diaminononanoate | cytosol | 2.6.1.62 | Aliivibrio_sp._S50_bc45__testmultiplegenomes.RAST.CDS.4147 | -
7 8 Diaminononanoate carbon dioxide cyclo ligase | ATP + CO2 + 7,8-Diaminononanoate -> 3 H+ + ADP + Phosphate + Dethiobiotin | cytosol | 6.3.3.3 | Aliivibrio_sp._S50_bc45__testmultiplegenomes.RAST.CDS.4151 | -
Biotin sulfoxide reductase | H+ + NADPH + D-biotin d-sulfoxide -> H2O + NADP+ + Biotin | cytosol | - | Aliivibrio_sp._S50_bc45__testmultiplegenomes.RAST.CDS.3918 or Aliivibrio_sp._S50_bc45__testmultiplegenomes.RAST.CDS.3918 | -
biotin CoA ligase AMP forming | ATP + Biotin -> Diphosphate + Biotinyl 5 AMP | cytosol | 6.2.1.11, 6.3.4.10, 6.3.4.11 | Aliivibrio_sp._S50_bc45__testmultiplegenomes.RAST.CDS.389 | -
Biotinyl 5 AMP apo carboxylase ligase AMP forming | Biotinyl 5 AMP + Apocarboxylase (Lys residue) <-> H+ + AMP + Holocarboxylase (biotin covalent bound to Lys residue of apoC) | cytosol | 6.3.4.10, 6.3.4.11, 6.3.4.15 | Aliivibrio_sp._S50_bc45__testmultiplegenomes.RAST.CDS.389 | -
pimelyl acyl carrier protein methyl ester hydrolase | H2O + O-[S-(6-methoxycarbonylhexanoyl)pantetheine-4'-phosphoryl]-L-serine(1-) residue <-> Methanol + 7-Hydroxy-7-oxoheptanoyl-[acyl-carrier protein] | cytosol | 3.1.1.85 | Aliivibrio_sp._S50_bc45__testmultiplegenomes.RAST.CDS.641 | -

Genes: Aliivibrio_sp._S50_bc45__testmultiplegenomes.RAST.CDS.389, Aliivibrio_sp._S50_bc45__testmultiplegenomes.RAST.CDS.4151, Aliivibrio_sp._S50_bc45__testmultiplegenomes.RAST.CDS.4149, Aliivibrio_sp._S50_bc45__testmultiplegenomes.RAST.CDS.4147, Aliivibrio_sp._S50_bc45__testmultiplegenomes.RAST.CDS.3918, Aliivibrio_sp._S50_bc45__testmultiplegenomes.RAST.CDS.641

Subsystem: Biotin metabolism